ABC transporters - Klebsiella pneumoniae subsp. pneumoniae KPNIH32
KEGG pathway kpg02010
Organism: Klebsiella pneumoniae subsp. pneumoniae KPNIH32 (Prokaryotes > Bacteria > Enterobacteria > Klebsiella)
Projected from a reference pathway through KEGG orthologs, so not all of it need apply to this organism.
Class: Environmental Information Processing > Membrane transport

Interactions and regulation (reference wiring, genes placed by orthology):
Key: -> activation, -| inhibition, => induced expression, =| repressed expression, --- binding, -+- dissociation, ..> indirect effect, -/- lost interaction, ... state change.
Sulfate/Thiosulfate is linked to the complex of KPNIH32_19735 [cysA] + cysW + KPNIH32_19745 [cysU] + KPNIH32_19750 [cysP] (relation type not given)
Orthophosphate is linked to the complex of KPNIH32_27550 [pstB] + pstA + pstC + KPNIH32_27565 [pstS] (relation type not given)
Nitrate/Nitrite/Cyanate is linked to the complex of KPNIH32_16255 [nrtC] + KPNIH32_16260 [nrtB] + KPNIH32_16265 [nrtA] (relation type not given)
L-Lysine/L-Arginine/L-Ornithine is linked to the complex of KPNIH32_07025 [argT]/KPNIH32_19360 [argT] + KPNIH32_19350 [hisQ] + KPNIH32_19345 [hisM] + KPNIH32_19340 [hisP] (relation type not given)
L-Glutamine is linked to the complex of glnQ + glnP + glnH (relation type not given)
Orthophosphoric monoester is linked to the complex of KPNIH32_05410 [phnC]/KPNIH32_28450 [phnC] + KPNIH32_05395 [phnE]/KPNIH32_05400 [phnE]/KPNIH32_28460 [phnE] + KPNIH32_05405 [phnD]/KPNIH32_28455 [phnD] (relation type not given)
L-Histidine is linked to the complex of KPNIH32_19340 [hisP] + KPNIH32_19350 [hisQ] + KPNIH32_19345 [hisM] + KPNIH32_19355 [hisJ] (relation type not given)
Lipopolysaccharide is linked to the complex of KPNIH32_18275 [wzt] + KPNIH32_18280 [wzm] (relation type not given)
Taurine is linked to the complex of tauB + KPNIH32_05540 [tauC] + tauA (relation type not given)
Alkanesulfonate is linked to the complex of ssuB/KPNIH32_15620 [ssuB] + ssuC/KPNIH32_15625 [ssuC] + KPNIH32_09620 [ssuA] group (KPNIH32_09620 [ssuA], KPNIH32_15630 [ssuA], KPNIH32_15635 [ssuA], KPNIH32_22060 [ssuA]) (relation type not given)
4-Amino-5-hydroxymethyl-2-methylpyrimidine/N-Formyl-4-amino-5-aminomethyl-2-methylpyrimidine is linked to the complex of KPNIH32_14035 [thiZ] + KPNIH32_14040 [thiX] + KPNIH32_14045 [thiY] (relation type not given)
L-Arginine is linked to the complex of KPNIH32_09250 [artP] + KPNIH32_09240 [artQ] + artM + KPNIH32_09245 [artI] + KPNIH32_02230 [artJ]/KPNIH32_09230 [artJ] (relation type not given)
L-Glutamate/L-Aspartate is linked to the complex of artP + KPNIH32_07895 [gltJ] + KPNIH32_07890 [gltK] + KPNIH32_07900 [gltI] (relation type not given)
Spermidine/Putrescine is linked to the complex of potA + potB + potC + potD (relation type not given)
Thiamine is linked to the complex of thiQ + thiP + tbpA (relation type not given)
Fe3+ is linked to the complex of KPNIH32_14490 [afuC]/KPNIH32_15510 [afuC] + KPNIH32_14480 [afuB]/KPNIH32_15515 [afuB] + KPNIH32_14485 [afuA]/KPNIH32_15520 [afuA] (relation type not given)
Molybdate is linked to the complex of KPNIH32_08350 [modF] + modC + modB + modA/KPNIH32_15725 [modA]/KPNIH32_16570 [modA] (relation type not given)
L-Cystine is linked to the complex of KPNIH32_17300 [tcyC] + KPNIH32_17305 [tcyB] + KPNIH32_17315 [tcyA] (relation type not given)
Lipoprotein is linked to the complex of lolD + KPNIH32_10320 [lolC_E_F]/KPNIH32_10330 [lolC_E_F] (relation type not given)
Putrescine is linked to the complex of KPNIH32_09205 [potI] + potG + KPNIH32_09190 [potF] + KPNIH32_09200 [potH] (relation type not given)
2-Aminoethylphosphonate is linked to the complex of KPNIH32_27225 [phnT] + KPNIH32_27230 [phnS] + KPNIH32_27220 [phnU] (relation type not given)
Lipopolysaccharide is linked to the complex of KPNIH32_24805 [lptB] + KPNIH32_02815 [lptG] + KPNIH32_02810 [lptF] (relation type not given)
Heme is linked to the complex of KPNIH32_15485 [ccmA] + KPNIH32_15480 [ccmB] + KPNIH32_15475 [ccmC] (relation type not given)
Maltose/Maltodextrin is linked to the complex of KPNIH32_01445 [malK]/KPNIH32_06115 [malK] + malG + malF + malE (relation type not given)
Betaine/Choline/L-Proline is linked to the complex of KPNIH32_21360 [proV] + KPNIH32_21365 [proW] + proX (relation type not given)
Betaine/Choline/L-Proline is linked to the complex of KPNIH32_18665 [opuA] + KPNIH32_18660 [opuBD]/KPNIH32_18670 [opuBD] + KPNIH32_18675 [opuC] (relation type not given)
Galactose oligosaccharide/Cyclomaltodextrin/Maltodextrin is linked to the complex of KPNIH32_01445 [malK]/KPNIH32_06115 [malK] + KPNIH32_06135 [ganQ] + KPNIH32_06130 [ganP] + KPNIH32_06125 [cycB] (relation type not given)
L-Valine/L-Leucine/L-Isoleucine is linked to the complex of livF/KPNIH32_05470 [livF]/KPNIH32_16600 [livF] + livG/KPNIH32_16605 [livG] + livM/KPNIH32_05480 [livM]/KPNIH32_16610 [livM] + KPNIH32_05485 [livH]/KPNIH32_16615 [livH]/KPNIH32_25945 [livH] + KPNIH32_05490 [livK] group (KPNIH32_05490 [livK], KPNIH32_16620 [livK], KPNIH32_25950 [livK], KPNIH32_25970 [livK]) (relation type not given)
Mannitol/D-Sorbitol is linked to KPNIH32_01445 [malK]/KPNIH32_06115 [malK] (relation type not given)
D-Methionine is linked to the complex of metN/KPNIH32_12005 [metN]/KPNIH32_22085 [metN] + KPNIH32_04965 [metI] group (KPNIH32_04965 [metI], KPNIH32_12010 [metI], KPNIH32_13205 [metI], KPNIH32_22080 [metI]) + metQ group (metQ, KPNIH32_12000 [metQ], KPNIH32_13215 [metQ], KPNIH32_22075 [metQ], KPNIH32_27050 [metQ]) (relation type not given)
Urea is linked to the complex of KPNIH32_08510 [urtE]/KPNIH32_12995 [urtE] + KPNIH32_12990 [urtD] + KPNIH32_12985 [urtC] + KPNIH32_12980 [urtB] + KPNIH32_12975 [urtA] (relation type not given)
Pectate/D-Galacturonate is linked to the complex of KPNIH32_22605 [togA] + KPNIH32_22600 [togN] + KPNIH32_22595 [togM] + KPNIH32_22610 [togB] (relation type not given)
Oligopeptide is linked to the complex of KPNIH32_16095 [oppF] + oppD + KPNIH32_16105 [oppC] + oppB + KPNIH32_09765 [oppA]/KPNIH32_11410 [oppA]/KPNIH32_16115 [oppA] (relation type not given)
Dipeptide/Heme/5-Aminolevulinate is linked to the complex of dppF + dppD + KPNIH32_26360 [dppC] + KPNIH32_26365 [dppB] + KPNIH32_14645 [dppA]/KPNIH32_26370 [dppA] (relation type not given)
alpha,alpha-Trehalose/Maltose is linked to KPNIH32_01445 [malK]/KPNIH32_06115 [malK] (relation type not given)
Glutathione is linked to the complex of KPNIH32_08830 [gsiA] + KPNIH32_08845 [gsiD] + KPNIH32_08840 [gsiC] + KPNIH32_08835 [gsiB] (relation type not given)
Nickel(2+) is linked to the complex of nikE + nikD + nikC + KPNIH32_26110 [nikB] + KPNIH32_26105 [nikA] (relation type not given)
Fe(III)dicitrate is linked to the complex of fecB + fecC + KPNIH32_29305 [fecE] + fecD (relation type not given)
Phospholipid is linked to the complex of KPNIH32_24775 [mlaF] + KPNIH32_24770 [mlaE] + KPNIH32_24760 [mlaC] + KPNIH32_24765 [mlaD] + KPNIH32_24755 [mlaB] (relation type not given)
Vitamin B12 is linked to the complex of KPNIH32_15955 [btuD] + KPNIH32_15970 [btuC] + KPNIH32_04770 [btuF] (relation type not given)
Coelichelin/Fe-enterobactin is linked to the complex of KPNIH32_07530 [fepB] + KPNIH32_07520 [fepD] + KPNIH32_07510 [fepC] + KPNIH32_07515 [fepG] (relation type not given)
Fe(III)hydroxamate is linked to the complex of KPNIH32_04740 [fhuD] + KPNIH32_04745 [fhuB] + KPNIH32_04735 [fhuC] (relation type not given)
Zinc cation is linked to the complex of znuC + znuB + znuA (relation type not given)
Fe2+/Manganese is linked to the complex of KPNIH32_17500 [sitB]/KPNIH32_21740 [sitB] + KPNIH32_17510 [sitD]/KPNIH32_21750 [sitD] + KPNIH32_17505 [sitC]/KPNIH32_21745 [sitC] + KPNIH32_17495 [sitA]/KPNIH32_21735 [sitA] (relation type not given)
L-Arabinose is linked to the complex of araG + araH + KPNIH32_17195 [araF] (relation type not given)
Methyl beta-D-galactoside is linked to the complex of KPNIH32_18770 [mglA] + mglC + KPNIH32_18775 [mglB] (relation type not given)
D-Xylose is linked to the complex of KPNIH32_26540 [xylG] + KPNIH32_26545 [xylH] + xylF (relation type not given)
AI-2/D-Ribose/D-Xylose is linked to the complex of KPNIH32_00040 [rbsA] group (KPNIH32_00040 [rbsA], KPNIH32_01810 [rbsA], KPNIH32_07685 [rbsA], KPNIH32_13625 [rbsA]) + rbsC group (rbsC, KPNIH32_01805 [rbsC], KPNIH32_07675 [rbsC], KPNIH32_07680 [rbsC], KPNIH32_13630 [rbsC]) + KPNIH32_00050 [rbsB] group (KPNIH32_00050 [rbsB], KPNIH32_01800 [rbsB], KPNIH32_07690 [rbsB], KPNIH32_13610 [rbsB]) (relation type not given)
D-Galactofuranose is linked to the complex of KPNIH32_02535 [ytfQ] + KPNIH32_02545 [ytfR] + KPNIH32_02550 [ytfT]/KPNIH32_02555 [ytfT] (relation type not given)
Cobalt ion is linked to the complex of KPNIH32_22235 [cbiQ] + KPNIH32_22245 [cbiM] + cbiO + KPNIH32_22240 [cbiN] (relation type not given)
Nickel is linked to the complex of KPNIH32_22235 [cbiQ] + KPNIH32_22245 [cbiM] + cbiO (relation type not given)
D-Rhamnose is linked to the complex of KPNIH32_00325 [rhaT] + KPNIH32_00315 [rhaQ] + KPNIH32_00320 [rhaP] + KPNIH32_00330 [rhaS] (relation type not given)
Erythritol is linked to the complex of KPNIH32_07450 [eryE] + KPNIH32_07445 [eryF] + KPNIH32_07460 [eryG] (relation type not given)
AI-2 is linked to the complex of KPNIH32_24225 [lsrA] + KPNIH32_24215 [lsrD] + KPNIH32_24220 [lsrC] + KPNIH32_24210 [lsrB] (relation type not given)
sn-Glycerol 3-phosphate is linked to the complex of ugpC/KPNIH32_02895 [ugpC] + KPNIH32_02905 [ugpE]/KPNIH32_25905 [ugpE] + KPNIH32_02910 [ugpA]/KPNIH32_25910 [ugpA] + KPNIH32_02890 [ugpB]/KPNIH32_25915 [ugpB] (relation type not given)
myo-Inositol is linked to the complex of KPNIH32_06915 [inositol transport system ATP-binding protein] + KPNIH32_06920 [inositol transport system permease protein] + KPNIH32_06910 [inositol transport system substrate-binding protein]/KPNIH32_16380 [inositol transport system substrate-binding protein] (relation type not given)

Genes:
KPNIH32_19750: thiosulfate transporter subunit [K02048]
KPNIH32_26935: sulfate transporter subunit [K23163]
KPNIH32_19745: sulfate/thiosulfate transporter subunit [K02046]
cysW (KPNIH32_19740): sulfate/thiosulfate transporter permease subunit [K02047]
KPNIH32_19735: sulfate/thiosulfate transporter subunit [K02045; EC 7.3.2.3]
KPNIH32_16265: NrtA [K15576]
KPNIH32_16260: nitrate ABC transporter permease [K15577]
KPNIH32_16255: nitrate ABC transporter ATP-binding protein [K15578; EC 7.3.2.4]
tauA (KPNIH32_05530): taurine ABC transporter substrate-binding protein [K15551]
KPNIH32_05540: taurine transporter subunit [K15552]
tauB (KPNIH32_05535): taurine transporter ATP-binding subunit [K10831; EC 7.6.2.7]
KPNIH32_09620: alkanesulfonate transporter substrate-binding subunit [K15553]
KPNIH32_15630: ABC transporter substrate-binding protein [K15553]
KPNIH32_15635: sulfonate ABC transporter substrate-binding protein [K15553]
KPNIH32_22060: ABC transporter [K15553]
ssuC (KPNIH32_09610): alkanesulfonate transporter permease subunit [K15554]
KPNIH32_15625: sulfonate ABC transporter permease [K15554]
ssuB (KPNIH32_09605): aliphatic sulfonates transport ATP-binding subunit [K15555; EC 7.6.2.14]
KPNIH32_15620: ABC transporter [K15555; EC 7.6.2.14]
KPNIH32_14045: thiamine biosynthesis protein [K15598]
KPNIH32_14040: ABC transporter permease [K15599]
KPNIH32_14035: ABC transporter ATPase [K15600]
modA (KPNIH32_08365): molybdate transporter [K02020]
KPNIH32_15725: molybdate ABC transporter substrate-binding protein [K02020]
KPNIH32_16570: molybdenum ABC transporter substrate-binding protein [K02020]
modB (KPNIH32_08370): molybdate ABC transporter permease [K02018]
modC (KPNIH32_08375): molybdate transporter ATP-binding protein [K02017; EC 7.3.2.5]
KPNIH32_08350: molybdenum ABC transporter ATP-binding protein [K05776]
KPNIH32_14485: ABC transporter substrate-binding protein [K02012]
KPNIH32_15520: iron ABC transporter substrate-binding protein [K02012]
KPNIH32_14480: ABC transporter permease [K02011]
KPNIH32_15515: spermidine/putrescine ABC transporter permease [K02011]
KPNIH32_14490: ABC transporter substrate-binding protein [K02010; EC 7.2.2.7]
KPNIH32_15510: lipase [K02010; EC 7.2.2.7]
tbpA (KPNIH32_04175): thiamine ABC transporter substrate-binding protein [K02064]
thiP (KPNIH32_04170): thiamine ABC transporter permease [K02063]
thiQ (KPNIH32_04165): thiamine ABC transporter ATP-binding protein [K02062; EC 7.6.2.15]
potD (KPNIH32_10360): spermidine/putrescine ABC transporter substrate-binding protein [K11069]
potC (KPNIH32_10365): spermidine/putrescine ABC transporter permease [K11070]
potB (KPNIH32_10370): spermidine/putrescine ABC transporter permease [K11071]
potA (KPNIH32_10375): putrescine/spermidine ABC transporter ATPase [K11072; EC 7.6.2.11]
KPNIH32_09190: spermidine/putrescine ABC transporter substrate-binding protein [K11073]
KPNIH32_09205: spermidine/putrescine ABC transporter permease [K11074]
KPNIH32_09200: spermidine/putrescine ABC transporter permease [K11075]
potG (KPNIH32_09195): putrescine transporter ATP-binding subunit [K11076; EC 7.6.2.16]
KPNIH32_27230: 2-aminoethylphosphonate ABC transporter substrate-binding protein [K11081]
KPNIH32_27220: 2-aminoethylphosphonate transport system permease PhnU [K11083]
KPNIH32_27225: phosphonate ABC transporter ATP-binding protein [K11084]
proX (KPNIH32_21370): glycine/betaine ABC transporter substrate-binding protein [K02002]
KPNIH32_21365: glycine/betaine ABC transporter permease [K02001]
KPNIH32_21360: glycine/betaine ABC transporter ATP-binding protein [K02000; EC 7.6.2.9]
KPNIH32_18675: osmoprotectant uptake system substrate-binding protein [K05845]
KPNIH32_18660: osmoprotectant uptake system permease [K05846]
KPNIH32_18670: osmoprotectant uptake system permease [K05846]
KPNIH32_18665: ATP-binding protein [K05847; EC 7.6.2.9]
malE (KPNIH32_01440): sugar ABC transporter substrate-binding protein [K10108]
malF (KPNIH32_01435): maltose transporter membrane protein [K10109]
malG (KPNIH32_01430): maltose transporter permease [K10110]
KPNIH32_01445: maltose/maltodextrin transporter ATP-binding protein [K10111; EC 7.5.2.-]
KPNIH32_06115: sugar ABC transporter ATP-binding protein [K10111; EC 7.5.2.-]
KPNIH32_06125: cyclodextrin-binding protein [K15770]
KPNIH32_06130: arabinogalactan ABC transporter permease [K15771]
KPNIH32_06135: arabinogalactan oligomer transport system permease GanQ [K15772]
KPNIH32_22610: sugar ABC transporter substrate-binding protein [K10192]
KPNIH32_22595: sugar ABC transporter permease [K10193]
KPNIH32_22600: sugar ABC transporter permease [K10194]
KPNIH32_22605: sugar ABC transporter ATP-binding protein [K10195]
KPNIH32_24760: ABC transporter substrate-binding protein [K07323]
KPNIH32_24765: phospholipid ABC transporter substrate-binding protein [K02067]
KPNIH32_24770: ABC transporter permease [K02066]
KPNIH32_24755: phospholipid ABC transporter substrate-binding protein [K07122]
KPNIH32_24775: ABC transporter ATP-binding protein [K02065]
KPNIH32_00050: D-ribose transporter subunit RbsB [K10439]
KPNIH32_01800: transcriptional regulator [K10439]
KPNIH32_07690: ABC transporter substrate-binding protein [K10439]
KPNIH32_13610: sugar ABC transporter substrate-binding protein [K10439]
rbsC (KPNIH32_00045): ribose ABC transporter permease [K10440]
KPNIH32_01805: ribose ABC transporter permease [K10440]
KPNIH32_07675: ABC transporter permease [K10440]
KPNIH32_07680: membrane protein [K10440]
KPNIH32_13630: ABC transporter permease [K10440]
KPNIH32_00040: sugar ABC transporter ATP-binding protein [K10441; EC 7.5.2.7]
KPNIH32_01810: D-ribose transporter ATP-binding protein [K10441; EC 7.5.2.7]
KPNIH32_07685: sugar ABC transporter ATPase [K10441; EC 7.5.2.7]
KPNIH32_13625: ABC transporter ATP-binding protein [K10441; EC 7.5.2.7]
KPNIH32_00035: D-ribose pyranase [K06726; EC 5.4.99.62]
KPNIH32_17195: sugar ABC transporter substrate-binding protein [K10537]
araH (KPNIH32_17185): L-arabinose transporter permease [K10538]
araG (KPNIH32_17190): L-arabinose transporter ATP-binding protein [K10539; EC 7.5.2.12]
KPNIH32_02535: sugar ABC transporter substrate-binding protein [K23508]
KPNIH32_02550: sugar ABC transporter permease [K23509]
KPNIH32_02555: ABC transporter permease [K23509]
KPNIH32_02545: sugar ABC transporter ATP-binding protein [K10820; EC 7.5.2.9]
KPNIH32_18775: sugar ABC transporter substrate-binding protein [K10540]
mglC (KPNIH32_18765): beta-methylgalactoside transporter permease [K10541]
KPNIH32_18770: sugar ABC transporter ATP-binding protein [K10542; EC 7.5.2.11]
xylF (KPNIH32_26535): D-xylose transporter subunit XylF [K10543]
KPNIH32_26545: sugar ABC transporter permease [K10544]
KPNIH32_26540: xylose transporter [K10545; EC 7.5.2.10]
KPNIH32_00330: ABC transporter substrate-binding protein [K10559]
KPNIH32_00320: branched-chain amino acid ABC transporter permease [K10560]
KPNIH32_00315: branched-chain amino acid ABC transporter permease [K10561]
KPNIH32_00325: hypothetical protein [K10562; EC 7.5.2.-]
KPNIH32_07460: ABC transporter substrate-binding protein [K17202]
KPNIH32_07445: sugar ABC transporter permease [K17203]
KPNIH32_07450: sugar ABC transporter ATP-binding protein [K17204]
KPNIH32_06910: rhizopine-binding protein [K17213]
KPNIH32_16380: rhizopine-binding protein [K17213]
KPNIH32_06920: ABC transporter [K17214]
KPNIH32_06915: D-ribose transporter ATP-binding protein [K17215]
KPNIH32_02890: ABC transporter substrate-binding protein [K05813]
KPNIH32_25915: glycerol-3-phosphate ABC transporter substrate-binding protein [K05813]
KPNIH32_02910: sugar ABC transporter permease [K05814]
KPNIH32_25910: glycerol-3-phosphate transporter permease [K05814]
KPNIH32_02905: ABC transporter permease [K05815]
KPNIH32_25905: glycerol-3-phosphate transporter membrane protein [K05815]
KPNIH32_02895: ABC transporter [K05816; EC 7.6.2.10]
ugpC (KPNIH32_25900): glycerol-3-phosphate transporter ATP-binding subunit [K05816; EC 7.6.2.10]
KPNIH32_27565: phosphate ABC transporter substrate-binding protein [K02040]
pstC (KPNIH32_27560): phosphate transporter permease subunit PstC [K02037]
pstA (KPNIH32_27555): phosphate transporter permease subunit PtsA [K02038]
KPNIH32_27550: phosphate ABC transporter ATP-binding protein [K02036; EC 7.3.2.1]
KPNIH32_05405: phosphonate ABC transporter substrate-binding protein [K02044]
KPNIH32_28455: phosphate ABC transporter substrate-binding protein [K02044]
KPNIH32_05395: phosphonate ABC transporter permease [K02042]
KPNIH32_05400: phosphonate ABC transporter permease [K02042]
KPNIH32_28460: phosphate ABC transporter permease [K02042]
KPNIH32_05410: phosphonate ABC transporter ATP-binding protein [K02041; EC 7.3.2.2]
KPNIH32_28450: phosphonate ABC transporter ATP-binding protein [K02041; EC 7.3.2.2]
KPNIH32_07025: ABC transporter substrate-binding protein [K10013]
KPNIH32_19360: histidine ABC transporter substrate-binding protein HisJ [K10013]
KPNIH32_19345: amino acid ABC transporter permease [K10015]
KPNIH32_19350: amino acid ABC transporter permease [K10016]
KPNIH32_19340: amino acid transporter [K10017; EC 7.4.2.1]
KPNIH32_19355: histidine ABC transporter substrate-binding protein HisJ [K10014]
glnH (KPNIH32_08705): glutamine ABC transporter substrate-bindnig protein [K10036]
glnP (KPNIH32_08700): glutamine ABC transporter permease [K10037]
glnQ (KPNIH32_08695): glutamine ABC transporter ATP-binding protein [K10038; EC 7.4.2.1]
KPNIH32_02230: arginine ABC transporter substrate-binding protein [K09996]
KPNIH32_09230: arginine ABC transporter substrate-binding protein [K09996]
KPNIH32_09245: arginine ABC transporter substrate-binding protein [K09997]
artM (KPNIH32_09235): arginine transporter permease subunit ArtM [K09998]
KPNIH32_09240: arginine transporter permease subunit ArtQ [K09999]
KPNIH32_09250: arginine ABC transporter ATP-binding protein [K10000; EC 7.4.2.1]
KPNIH32_07900: amino acid transporter [K10001]
KPNIH32_07890: amino acid ABC transporter permease [K10002]
KPNIH32_07895: amino acid ABC transporter permease [K10003]
artP (KPNIH32_07885): arginine transporter ATP-binding subunit [K10004; EC 7.4.2.1]
KPNIH32_17315: cystine transporter subunit [K02424]
KPNIH32_17305: amino acid ABC transporter permease [K10009]
KPNIH32_17300: amino acid ABC transporter ATP-binding protein [K10010; EC 7.4.2.1]
KPNIH32_05490: branched-chain amino acid ABC transporter substrate-binding protein [K01999]
KPNIH32_16620: amino acid ABC transporter substrate-binding protein [K01999]
KPNIH32_25950: leucine ABC transporter substrate-binding protein [K01999]
KPNIH32_25970: leucine ABC transporter substrate-binding protein [K01999]
KPNIH32_05485: branched-chain amino acid ABC transporter permease [K01997]
KPNIH32_16615: branched-chain amino acid transporter permease subunit LivH [K01997]
KPNIH32_25945: branched-chain amino acid transporter permease subunit LivH [K01997]
KPNIH32_05480: branched-chain amino acid ABC transporter permease [K01998]
KPNIH32_16610: branched-chain amino acid ABC transporter permease [K01998]
livM (KPNIH32_25940): leucine/isoleucine/valine transporter permease subunit [K01998]
livG (KPNIH32_05475): leucine/isoleucine/valine transporter ATP-binding subunit [K01995]
KPNIH32_16605: ABC transporter [K01995]
livG (KPNIH32_25935): leucine/isoleucine/valine transporter ATP-binding subunit [K01995]
KPNIH32_05470: amino acid ABC transporter ATPase [K01996]
KPNIH32_16600: ABC transporter ATP-binding protein [K01996]
livF (KPNIH32_25930): leucine/isoleucine/valine transporter ATP-binding subunit [K01996]
metQ (KPNIH32_04960): DL-methionine transporter substrate-binding subunit [K02073]
KPNIH32_12000: methionine-binding protein [K02073]
KPNIH32_13215: metal ABC transporter substrate-binding protein [K02073]
metQ (KPNIH32_15965): DL-methionine transporter substrate-binding subunit [K02073]
KPNIH32_22075: metal ABC transporter substrate-binding protein [K02073]
KPNIH32_27050: membrane protein [K02073]
KPNIH32_04965: DL-methionine transporter permease subunit [K02072]
KPNIH32_12010: methionine ABC transporter permease [K02072]
KPNIH32_13205: metal ABC transporter permease [K02072]
KPNIH32_22080: ABC transporter permease [K02072]
metN (KPNIH32_04970): DL-methionine transporter ATP-binding subunit [K02071]
KPNIH32_12005: methionine ABC transporter ATP-binding protein [K02071]
KPNIH32_22085: methionine ABC transporter ATP-binding protein [K02071]
KPNIH32_12975: branched-chain amino acid ABC transporter substrate-binding protein [K11959]
KPNIH32_12980: urea ABC transporter permease [K11960]
KPNIH32_12985: amino acid ABC transporter permease [K11961]
KPNIH32_12990: urea ABC transporter ATP-binding protein [K11962]
KPNIH32_08510: branched-chain amino acid ABC transporter ATP-binding protein [K11963]
KPNIH32_12995: urea ABC transporter ATP-binding protein [K11963]
KPNIH32_09765: peptide ABC transporter substrate-binding protein [K15580]
KPNIH32_11410: peptide ABC transporter substrate-binding protein [K15580]
KPNIH32_16115: peptide ABC transporter substrate-binding protein [K15580]
oppB (KPNIH32_16110): oligopeptide transporter permease [K15581]
KPNIH32_16105: peptide ABC transporter permease [K15582]
oppD (KPNIH32_16100): oligopeptide transporter ATP-binding component [K15583]
KPNIH32_16095: peptide ABC transporter ATP-binding protein [K10823]
KPNIH32_14645: peptide ABC transporter substrate-binding protein [K12368]
KPNIH32_26370: peptide ABC transporter substrate-binding protein [K12368]
KPNIH32_26365: peptide transporter [K12369]
KPNIH32_26360: peptide transporter [K12370]
dppD (KPNIH32_26355): peptide ABC transporter ATP-binding protein [K12371]
dppF (KPNIH32_26350): peptide ABC transporter ATP-binding protein [K12372]
KPNIH32_11305: peptide ABC transporter substrate-binding protein [K19226]
KPNIH32_11300: peptide ABC transporter permease [K19227]
KPNIH32_11295: peptide ABC transporter permease [K19228]
KPNIH32_11290: peptide ABC transporter ATP-binding protein [K19229]
KPNIH32_11285: peptide ABC transporter ATP-binding protein [K19230]
KPNIH32_26105: nickel ABC transporter substrate-binding protein [K15584]
KPNIH32_26110: nickel transporter permease NikB [K15585]
nikC (KPNIH32_26115): nickel transporter permease NikC [K15586]
nikD (KPNIH32_26120): nickel ABC transporter ATP-binding protein [K15587; EC 7.2.2.11]
nikE (KPNIH32_26125): nickel ABC transporter ATP-binding protein [K10824; EC 7.2.2.11]
KPNIH32_08835: glutathione ABC transporter substrate-binding protein [K13889]
KPNIH32_08840: glutathione ABC transporter permease [K13890]
KPNIH32_08845: glutathione ABC transporter permease [K13891]
KPNIH32_08830: glutathione ABC transporter ATP-binding protein [K13892]
KPNIH32_18895: antibiotic ABC transporter substrate-binding protein [K13893]
KPNIH32_18900: microcin ABC transporter permease [K13894]
KPNIH32_18905: microcin ABC transporter permease [K13895]
KPNIH32_18910: microcin ABC transporter ATP-binding protein [K13896]
fecB (KPNIH32_29320): iron-dicitrate transporter substrate-binding subunit [K23181]
fecD (KPNIH32_29310): iron-dicitrate transporter subunit FecD [K23182]
fecC (KPNIH32_29315): iron-dicitrate transporter permease subunit [K23183]
KPNIH32_29305: iron ABC transporter [K23184; EC 7.2.2.18]
KPNIH32_07530: iron-enterobactin ABC transporter substrate-binding protein [K23185]
KPNIH32_07520: iron-enterobactin transporter membrane protein [K23186]
KPNIH32_07515: iron-enterobactin transporter permease [K23187]
KPNIH32_07510: iron-enterobactin transporter ATP-binding protein [K23188; EC 7.2.2.17, 7.2.2.-]
KPNIH32_04740: iron-hydroxamate transporter substrate-binding subunit [K23227]
KPNIH32_04745: iron ABC transporter [K23228]
KPNIH32_04735: iron-hydroxamate transporter ATP-binding subunit [K10829; EC 7.2.2.16]
KPNIH32_04770: vitamin B12-transporter protein BtuF [K06858]
KPNIH32_15970: Vitamin B12 import system permease BtuC [K06073]
KPNIH32_15955: vitamin B12-transporter ATPase [K06074; EC 7.6.2.8]
znuA (KPNIH32_17075): zinc ABC transporter substrate-binding protein [K09815]
znuB (KPNIH32_17085): high-affinity zinc transporter membrane component [K09816]
znuC (KPNIH32_17080): zinc ABC transporter ATPase [K09817; EC 7.2.2.20]
KPNIH32_17495: iron ABC transporter substrate-binding protein [K11604]
KPNIH32_21735: iron ABC transporter substrate-binding protein [K11604]
KPNIH32_17505: membrane protein [K11605]
KPNIH32_21745: membrane protein [K11605]
KPNIH32_17510: iron ABC transporter permease [K11606]
KPNIH32_21750: iron ABC transporter permease [K11606]
KPNIH32_17500: manganese/iron transporter ATP-binding protein [K11607]
KPNIH32_21740: manganese/iron transporter ATP-binding protein [K11607]
KPNIH32_22240: cobalamin biosynthesis protein CbiN [K02009]
KPNIH32_22245: cobalamin biosynthesis protein CbiM [K02007]
KPNIH32_22235: cobalamin biosynthesis protein CbiQ [K02008]
cbiO (KPNIH32_22230): cobalt transporter ATP-binding subunit [K02006]
KPNIH32_24210: autoinducer 2-binding protein lsrB [K10555]
KPNIH32_24220: ABC transporter permease [K10556]
KPNIH32_24215: autoinducer 2 import system permease LsrD [K10557]
KPNIH32_24225: ABC transporter ATP-binding protein [K10558]
KPNIH32_18280: ABC transporter permease [K09690]
KPNIH32_18275: sugar ABC transporter ATP-binding protein [K09691; EC 7.5.2.14]
KPNIH32_10320: outer membrane-specific lipoprotein transporter subunit LolC [K09808]
KPNIH32_10330: outer membrane-specific lipoprotein transporter subunit LolE [K09808]
lolD (KPNIH32_10325): lipoprotein ABC transporter ATP-binding protein [K09810; EC 7.6.2.-]
KPNIH32_15470: cell shape determination protein CcmD [K02196]
KPNIH32_15475: heme ABC transporter permease [K02195]
KPNIH32_15480: heme ABC transporter permease [K02194]
KPNIH32_15485: cytochrome C biogenesis protein CcmA [K02193; EC 7.6.2.5]
KPNIH32_02810: lipopolysaccharide ABC transporter permease [K07091]
KPNIH32_02815: lipopolysaccharide ABC transporter permease [K11720]
KPNIH32_24805: sugar ABC transporter ATP-binding protein [K06861; EC 7.5.2.5]
ftsX (KPNIH32_25995): cell division protein FtsX [K09811]
KPNIH32_26000: cell division protein FtsE [K09812]
KPNIH32_17605: ABC transporter ATP-binding protein [K14698; EC 7.-.-.-]
KPNIH32_17600: ABC transporter permease [K14699; EC 7.-.-.-]
KPNIH32_09480: lipid transporter ATP-binding/permease [K11085; EC 7.5.2.6]
KPNIH32_06040: multidrug ABC transporter ATP-binding protein [K18889]
KPNIH32_06045: multidrug ABC transporter ATP-binding protein [K18890]
KPNIH32_02090: colicin V synthesis protein [K13409]
KPNIH32_09355: amino acid ABC transporter permease [K16012]
KPNIH32_09360: amino acid ABC transporter permease [K16013]
KPNIH32_09325: macrolide transporter [K05685; EC 7.6.2.-]
KPNIH32_19005: multidrug transporter membrane component/ATP-binding component [K06159]
